Glycerophospholipid metabolism in Thermococcus barophilus (strain DSM 11836 / MP)
Subsystem of Path2Models BMID000000140688, a genome-scale metabolic model of Thermococcus barophilus (strain DSM 11836 / MP). It holds 13 reactions and 12 genes.
The model assigns no subsystems; reactions are grouped by the KEGG pathway of their KEGG reaction, so a group may be only a fragment of its pathway. Arrows are two-way because the pipeline did not curate directions.

- H2O + sn-glycero-3-phosphoethanolamine zwitterion <-> H(+) + ethanolamine + sn-glycerol 3-phosphate(2-) in the intracellular. sn-Glycero-3-phosphoethanolamine glycerophosphohydrolase (EC 3.1.4.2, 3.1.4.46), encoded by TERMP_RS01075 [TERMP_00221] or TERMP_RS01080 [TERMP_00222].
- H(+) + sn-glycerol 3-phosphate(2-) + FAD <-> H(+) + FADH2 + glycerone phosphate in the intracellular. sn-Glycerol-3-phosphate:(acceptor) 2-oxidoreductase (EC 1.1.5.3, 1.1.99.5), encoded by TERMP_RS01110 [TERMP_00227].
- H(+) + NADPH + glycerone phosphate <-> NADP(+) + sn-glycerol 3-phosphate(2-) in the intracellular. sn-Glycerol-3-phosphate:NADP+ 2-oxidoreductase (EC 1.1.1.261, 1.1.1.94), encoded by MetaCyc_GH3I_230_MONOMER.
- H2O + L-alpha-glycerophosphocholine <-> H(+) + sn-glycerol 3-phosphate(2-) + choline in the intracellular. sn-Glycero-3-phosphocholine glycerophosphohydrolase (EC 3.1.4.2, 3.1.4.46), encoded by TERMP_RS01075 [TERMP_00221] or TERMP_RS01080 [TERMP_00222].
- H(+) + CMP + 3-(3-sn-phosphatidyl)-sn-glycerol 1-phosphate <-> a CDP-diacylglycerol + sn-glycerol 3-phosphate(2-) in the intracellular. CDP-diacylglycerol:sn-glycerol-3-phosphate 3-phosphatidyltransferase (EC 2.7.8.5), encoded by pgsA [TERMP_01226] or MetaCyc_GH3I_1256_MONOMER.
- H(+) + diphosphate(3-) + a CDP-diacylglycerol <-> H(+) + a 1,2-diacylglycerol-3-phosphate + CTP(3-) in the intracellular. CTP:phosphatidate cytidyltransferase (EC 2.7.7.41), encoded by MetaCyc_GH3I_1636_MONOMER.
- H(+) + diphosphate(3-) + CDP-glycerol(2-) <-> H(+) + CTP(3-) + sn-glycerol 3-phosphate(2-) in the intracellular. CTP:sn-glycerol-3-phosphate cytidylyltransferase (EC 2.7.7.39), encoded by MetaCyc_GH3I_1319_MONOMER.
- H(+) + diphosphate(3-) + CDP-2,3-bis-O-(geranylgeranyl)-sn-glycerol <-> H(+) + 2,3-bis-O-(geranylgeranyl)glycerol 1-phosphate(2-) + CTP(3-) in the intracellular. CTP:2,3-bis-O-(geranylgeranyl)-sn-glycerol-1-phosphate cytidylyltransferase (EC 2.7.7.67), no gene assigned.
- Geranylgeranyl diphosphate + sn-3-O-(geranylgeranyl)glycerol 1-phosphate(2-) <-> diphosphate(3-) + 2,3-bis-O-(geranylgeranyl)glycerol 1-phosphate(2-) in the intracellular. Geranylgeranyl diphosphate:sn-3-O-(geranylgeranyl)glycerol 1-phosphate geranylgeranyltransferase (EC 2.5.1.42), encoded by MetaCyc_GH3I_2044_MONOMER.
- diphosphate(3-) + sn-3-O-(geranylgeranyl)glycerol 1-phosphate(2-) <-> sn-glycerol 1-phosphate(2-) + Geranylgeranyl diphosphate in the intracellular. Geranylgeranyl diphosphate:sn-glyceryl phosphate geranylgeranyltransferase (EC 2.5.1.41), encoded by MetaCyc_GH3I_1045_MONOMER.
- H(+) + NADPH + glycerone phosphate <-> sn-glycerol 1-phosphate(2-) + NADP(+) in the intracellular. sn-Glycerol-1-phosphate:NADP 2-oxidoreductase (EC 1.1.1.261), encoded by MetaCyc_GH3I_1069_MONOMER.
- H(+) + NADH(2-) + glycerone phosphate <-> sn-glycerol 3-phosphate(2-) + NAD(+) in the intracellular. sn-Glycerol-3-phosphate:NAD+ 2-oxidoreductase (EC 1.1.1.261, 1.1.1.8, 1.1.1.94), no gene assigned.
- H2O + 2-acylglycerophosphocholine <-> H(+) + L-alpha-glycerophosphocholine + fatty acid anion in the intracellular. R02744 (EC 3.1.1.5), encoded by MetaCyc_GH3I_1107_MONOMER.

Genes: TERMP_RS01075, TERMP_RS01080, TERMP_RS01110, pgsA, MetaCyc_GH3I_1256_MONOMER, MetaCyc_GH3I_2044_MONOMER, MetaCyc_GH3I_1636_MONOMER, MetaCyc_GH3I_1319_MONOMER, MetaCyc_GH3I_1107_MONOMER, MetaCyc_GH3I_1045_MONOMER, MetaCyc_GH3I_230_MONOMER, MetaCyc_GH3I_1069_MONOMER